Path2Models BMID000000141550: Chloroalkane and chloroalkene degradation
Organism: Carboxydothermus hydrogenoformans (strain Z-2901 / DSM 6008)
4 reactions and 4 genes.
The model assigns no subsystems; reactions are grouped by the KEGG pathway of their KEGG reaction, so a group may be only a fragment of its pathway. Arrows are two-way because the pipeline did not curate directions.

1. R05351, EC 1.1.1.-
   H(+) + NADH(2-) + acetyl-CoA(4-) ⇌ CoA + oxirane + NAD(+)  (intracellular)
   Genes: CHY_1708 or CHY_1748
   KEGG R05351

2. trans-3-Chloro-2-propene-1-ol:NAD+ oxidoreductase, EC 1.1.1.1
   H(+) + NADH(2-) + trans-3-Chloroallyl aldehyde ⇌ 3-chloroprop-2-en-1-ol + NAD(+)  (intracellular)
   Genes: CHY_0925
   KEGG R05233

3. cis-3-chloro-2-propene-1-ol:NAD+ oxidoreductase, EC 1.1.1.1
   H(+) + NADH(2-) + cis-3-Chloroallyl aldehyde ⇌ cis-3-chloroprop-2-en-1-ol + NAD(+)  (intracellular)
   Genes: CHY_0925
   KEGG R05234

4. Chloroacetic acid halidohydrolase, EC 3.8.1.10, 3.8.1.2, 3.8.1.3, 3.8.1.9
   H(+) + glycolate + Cl(-) ⇌ chloroacetate + H2O  (intracellular)
   Genes: MetaCyc_GJCN_241_MONOMER
   KEGG R05287